Transport reactions in Homo sapiens (part 17 of 23)
Subsystem of Generic genome-scale metabolic model of Homo sapiens (QuantitativeBiology/ai-hackathon-humangem), a genome-scale metabolic model of Homo sapiens. It holds 4018 reactions and 538 genes.

2757. transport of heneicosanoic acid (cytosol to lysosome) (MAR09776)
   heneicosanoic acid [lysosome] → heneicosanoic acid [cytosol]

2758. transport of heneicosanoic acid (cytosol to extracellular) (MAR00311)
   ATP [cytosol] + H2O [cytosol] + heneicosanoic acid [cytosol] → ADP [cytosol] + H+ [cytosol] + heneicosanoic acid [extracellular] + Pi [cytosol]

2759. transport of heneicosanoic acid (cytosol to extracellular) (MAR00308)
   heneicosanoic acid [extracellular] → heneicosanoic acid [cytosol]
   Genes: SLC27A6 or FABP3 or SLC27A1 or CD36 or SLC27A3 or FABP2 or FABP1 or FABP7 or FABP5 or SLC27A4 or FABP6 or FABP4 or FABP12 or FABP9

2760. transport of lauric acid (cytosol to lysosome) (MAR09777)
   lauric acid [lysosome] → lauric acid [cytosol]

2761. transport of lauric acid (cytosol to extracellular) (MAR00190)
   ATP [cytosol] + H2O [cytosol] + lauric acid [cytosol] → ADP [cytosol] + H+ [cytosol] + lauric acid [extracellular] + Pi [cytosol]
   Genes: NAE1 or AP1G1 or CA5A
   Evidence: PMID 16858612

2762. transport of lauric acid (cytosol to extracellular) (MAR00187)
   lauric acid [extracellular] → lauric acid [cytosol]
   Genes: SLC27A6 or FABP3 or SLC27A1 or CD36 or SLC27A3 or FABP2 or FABP1 or FABP7 or FABP5 or SLC27A4 or FABP6 or FABP4 or FABP12 or FABP9
   Evidence: PMID 12856180, 12883891, 11023036, 1554704, 18021224, 4553030, 793184, 8725559, 8781017, 12739169

2763. transport of lignocerate (cytosol to lysosome) (MAR09778)
   lignocerate [lysosome] → lignocerate [cytosol]

2764. transport of lignocerate (cytosol to extracellular) (MAR00335)
   ATP [cytosol] + H2O [cytosol] + lignocerate [cytosol] → ADP [cytosol] + H+ [cytosol] + lignocerate [extracellular] + Pi [cytosol]
   Evidence: PMID 16858612

2765. transport of lignocerate (cytosol to extracellular) (MAR00330)
   lignocerate [extracellular] → lignocerate [cytosol]
   Genes: SLC27A6 or FABP3 or SLC27A1 or CD36 or SLC27A3 or FABP2 or FABP1 or FABP7 or FABP5 or SLC27A4 or FABP6 or FABP4 or FABP12 or FABP9
   Evidence: PMID 12856180, 12883891, 11023036, 1554704, 18021224, 4553030, 793184, 8725559, 8781017, 12739169

2766. transport of lignocerate (cytosol to extracellular) (MAR08946), EC 6.2.1.-
   lignocerate [extracellular] + Na+ [extracellular] → lignocerate [cytosol] + Na+ [cytosol]
   Genes: SLC27A6 or SLC27A3 or SLC27A4

2767. Lignocerate Transport by FATP (MAR09894)
   ATP [cytosol] + CoA [cytosol] + lignocerate [extracellular] → AMP [cytosol] + PPi [cytosol] + tetracosanoyl-CoA [cytosol]
   Genes: SLC27A1 or SLC27A2

2768. transport of tetracosanoyl-CoA (cytosol to peroxisome) (MAR03019)
   tetracosanoyl-CoA [cytosol] ⇌ tetracosanoyl-CoA [peroxisome]
   Genes: ABCD1

2769. transport of lignocericyl-CoA from cytosol to peroxisome (MAR06596)
   ATP [cytosol] + H2O [cytosol] + tetracosanoyl-CoA [cytosol] → ADP [cytosol] + H+ [cytosol] + Pi [cytosol] + tetracosanoyl-CoA [peroxisome]
   Genes: ABCD1 and ABCD2
   Evidence: PMID 17039367, 11248239, 18854420

2770. transport of linoleate (cytosol to lysosome) (MAR09779)
   linoleate [lysosome] → linoleate [cytosol]

2771. transport of linoleate (cytosol to extracellular) (MAR00399)
   ATP [cytosol] + H2O [cytosol] + linoleate [cytosol] → ADP [cytosol] + H+ [cytosol] + linoleate [extracellular] + Pi [cytosol]
   Evidence: PMID 16858612

2772. transport of linoleate (cytosol to extracellular) (MAR00396)
   linoleate [extracellular] → linoleate [cytosol]
   Genes: SLC27A6 or FABP3 or SLC27A1 or CD36 or SLC27A3 or FABP2 or FABP1 or FABP7 or FABP5 or SLC27A4 or FABP6 or FABP4 or FABP12 or FABP9
   Evidence: PMID 12883891, 12856180, 11023036, 1554704, 18021224, 4553030, 793184, 8725559, 8781017, 12739169

2773. Uptake of Linoleic Acid (MAR07152)
   ATP [cytosol] + CoA [cytosol] + linoleate [extracellular] → AMP [cytosol] + linoleoyl-CoA [cytosol] + PPi [cytosol]
   Genes: SLC27A4
   Evidence: PMID 10518211, 20086080, 12856180, 26635907

2774. Transport Reaction (MAR02331), EC 2.3.1.15
   linoleoyl-CoA [cytosol] ⇌ linoleoyl-CoA [endoplasmic reticulum]
   Evidence: PMID 17466261

2775. transport of linoleoyl-CoA (cytosol to peroxisome) (MAR03013)
   ATP [cytosol] + H2O [cytosol] + linoleoyl-CoA [cytosol] → ADP [cytosol] + H+ [cytosol] + linoleoyl-CoA [peroxisome] + Pi [cytosol]
   Genes: IDH3G or PDZD4 or ABCD1 or PNCK or SRPK3 or BCAP31
   Evidence: PMID 18619829

2776. transport of linolenate (cytosol to lysosome) (MAR09780)
   linolenate [lysosome] → linolenate [cytosol]

2777. transport of margaric acid (cytosol to lysosome) (MAR09781)
   margaric acid [lysosome] → margaric acid [cytosol]

2778. transport of margaric acid (cytosol to extracellular) (MAR00239)
   ATP [cytosol] + H2O [cytosol] + margaric acid [cytosol] → ADP [cytosol] + H+ [cytosol] + margaric acid [extracellular] + Pi [cytosol]

2779. transport of margaric acid (cytosol to extracellular) (MAR00236)
   margaric acid [extracellular] → margaric acid [cytosol]
   Genes: SLC27A6 or FABP3 or SLC27A1 or CD36 or SLC27A3 or FABP2 or FABP1 or FABP7 or FABP5 or SLC27A4 or FABP6 or FABP4 or FABP12 or FABP9

2780. transport of mead acid (cytosol to lysosome) (MAR09782)
   mead acid [lysosome] → mead acid [cytosol]

2781. transport of mead acid (cytosol to extracellular) (MAR00307)
   ATP [cytosol] + H2O [cytosol] + mead acid [cytosol] → ADP [cytosol] + H+ [cytosol] + mead acid [extracellular] + Pi [cytosol]

2782. transport of mead acid (cytosol to extracellular) (MAR00304)
   mead acid [extracellular] → mead acid [cytosol]
   Genes: SLC27A6 or FABP3 or SLC27A1 or CD36 or SLC27A3 or FABP2 or FABP1 or FABP7 or FABP5 or SLC27A4 or FABP6 or FABP4 or FABP12 or FABP9

2783. transport of myristic acid (cytosol to lysosome) (MAR09783)
   myristic acid [lysosome] → myristic acid [cytosol]

2784. transport of myristic acid (cytosol to extracellular) (MAR00198)
   ATP [cytosol] + H2O [cytosol] + myristic acid [cytosol] → ADP [cytosol] + H+ [cytosol] + myristic acid [extracellular] + Pi [cytosol]
   Evidence: PMID 16858612

2785. transport of myristic acid (cytosol to extracellular) (MAR00195)
   myristic acid [extracellular] → myristic acid [cytosol]
   Genes: SLC27A6 or FABP3 or SLC27A1 or CD36 or SLC27A3 or FABP2 or FABP1 or FABP7 or FABP5 or SLC27A4 or FABP6 or FABP4 or FABP12 or FABP9
   Evidence: PMID 12856180, 12883891, 11023036, 1554704, 18021224, 4553030, 793184, 8725559, 8781017, 12739169

2786. Uptake of Hexadecanoate (MAR08996)
   ATP [cytosol] + CoA [cytosol] + myristic acid [extracellular] → AMP [cytosol] + myristoyl-CoA [cytosol] + PPi [cytosol]
   Evidence: PMID 10518211, 20086080, 12856180, 26635907

2787. transport of nervonic acid (cytosol to lysosome) (MAR09784)
   nervonic acid [lysosome] → nervonic acid [cytosol]

2788. transport of nervonic acid (cytosol to extracellular) (MAR00339)
   ATP [cytosol] + H2O [cytosol] + nervonic acid [cytosol] → ADP [cytosol] + H+ [cytosol] + nervonic acid [extracellular] + Pi [cytosol]

2789. transport of nervonic acid (cytosol to extracellular) (MAR00336)
   nervonic acid [extracellular] → nervonic acid [cytosol]
   Genes: SLC27A6 or FABP3 or SLC27A1 or CD36 or SLC27A3 or FABP2 or FABP1 or FABP7 or FABP5 or SLC27A4 or FABP6 or FABP4 or FABP12 or FABP9

2790. transport of nervonic acid (cytosol to extracellular) (MAR08947), EC 6.2.1.-
   Na+ [extracellular] + nervonic acid [extracellular] → Na+ [cytosol] + nervonic acid [cytosol]
   Genes: SLC27A6 or SLC27A1 or SLC27A3 or SLC27A4

2791. Transport of 15-Tetracosenoate, Diffusion (MAR11581)
   ATP [cytosol] + H2O [cytosol] + nervonic acid [extracellular] → ADP [cytosol] + H+ [cytosol] + nervonic acid [cytosol] + Pi [cytosol]
   Genes: SLC27A5 or SLC27A6 or SLC27A1 or SLC27A2 or SLC27A3 or SLC27A4
   Evidence: PMID 16868315, 17901542, 16357361, 17495600

2792. transport of nonadecylic acid (cytosol to lysosome) (MAR09785)
   nonadecylic acid [lysosome] → nonadecylic acid [cytosol]

2793. transport of nonadecylic acid (cytosol to extracellular) (MAR00281)
   ATP [cytosol] + H2O [cytosol] + nonadecylic acid [cytosol] → ADP [cytosol] + H+ [cytosol] + nonadecylic acid [extracellular] + Pi [cytosol]
   Genes: ABCA1

2794. transport of nonadecylic acid (cytosol to extracellular) (MAR00278)
   nonadecylic acid [extracellular] → nonadecylic acid [cytosol]
   Genes: SLC27A6 or FABP3 or SLC27A1 or CD36 or SLC27A3 or FABP2 or FABP1 or FABP7 or FABP5 or SLC27A4 or FABP6 or FABP4 or FABP12 or FABP9

2795. transport of oleate (cytosol to lysosome) (MAR09786)
   oleate [lysosome] → oleate [cytosol]

2796. transport of oleate (cytosol to extracellular) (MAR00265)
   ATP [cytosol] + H2O [cytosol] + oleate [cytosol] → ADP [cytosol] + H+ [cytosol] + oleate [extracellular] + Pi [cytosol]
   Genes: ABCA1
   Evidence: PMID 16858612

2797. transport of oleate (cytosol to extracellular) (MAR00262)
   oleate [extracellular] → oleate [cytosol]
   Genes: SLC27A6 or FABP3 or SLC27A1 or CD36 or SLC27A3 or FABP2 or FABP1 or FABP7 or FABP5 or SLC27A4 or FABP6 or FABP4 or FABP12 or FABP9
   Evidence: PMID 12883891, 12856180, 11023036, 1554704, 18021224, 4553030, 793184, 8725559, 8781017, 12739169

2798. Uptake of Octadecenoate (MAR07156)
   ATP [cytosol] + CoA [cytosol] + oleate [extracellular] → AMP [cytosol] + oleoyl-CoA [cytosol] + PPi [cytosol]
   Genes: SLC27A4
   Evidence: PMID 10518211, 20086080, 12856180, 26635907

2799. Fatty Acid Intracellular Transport (MAR01562)
   oleoyl-CoA [cytosol] ⇌ oleoyl-CoA [peroxisome]

2800. Postulated Transport Reaction (MAR02377), EC 2.3.1.86
   oleoyl-CoA [cytosol] ⇌ oleoyl-CoA [mitochondria]

2801. transport of oleate (cytosol to extracellular) (MAR08940), EC 6.2.1.-
   Na+ [extracellular] + oleate [extracellular] → Na+ [cytosol] + oleate [cytosol]
   Genes: SLC27A6 or SLC27A1 or SLC27A3 or SLC27A4

2802. transport of omega-3-arachidonic acid (cytosol to lysosome) (MAR09787)
   omega-3-arachidonic acid [lysosome] → omega-3-arachidonic acid [cytosol]

2803. transport of omega-3-arachidonic acid (cytosol to extracellular) (MAR00359)
   ATP [cytosol] + H2O [cytosol] + omega-3-arachidonic acid [cytosol] → ADP [cytosol] + H+ [cytosol] + omega-3-arachidonic acid [extracellular] + Pi [cytosol]

2804. transport of omega-3-arachidonic acid (cytosol to extracellular) (MAR00356)
   omega-3-arachidonic acid [extracellular] → omega-3-arachidonic acid [cytosol]
   Genes: SLC27A6 or FABP3 or SLC27A1 or CD36 or SLC27A3 or FABP2 or FABP1 or FABP7 or FABP5 or SLC27A4 or FABP6 or FABP4 or FABP12 or FABP9

2805. transport of palmitate (cytosol to lysosome) (MAR09788)
   palmitate [lysosome] → palmitate [cytosol]

2806. transport of palmitolate (cytosol to lysosome) (MAR09789)
   palmitolate [lysosome] → palmitolate [cytosol]

2807. transport of pentadecylic acid (cytosol to lysosome) (MAR09790)
   pentadecylic acid [lysosome] → pentadecylic acid [cytosol]

2808. transport of pentadecylic acid (cytosol to extracellular) (MAR00215)
   ATP [cytosol] + H2O [cytosol] + pentadecylic acid [cytosol] → ADP [cytosol] + H+ [cytosol] + pentadecylic acid [extracellular] + Pi [cytosol]

2809. transport of pentadecylic acid (cytosol to extracellular) (MAR00212)
   pentadecylic acid [extracellular] → pentadecylic acid [cytosol]
   Genes: SLC27A6 or FABP3 or SLC27A1 or CD36 or SLC27A3 or FABP2 or FABP1 or FABP7 or FABP5 or SLC27A4 or FABP6 or FABP4 or FABP12 or FABP9

2810. transport of physeteric acid (cytosol to lysosome) (MAR09791)
   physeteric acid [lysosome] → physeteric acid [cytosol]

2811. transport of physeteric acid (cytosol to extracellular) (MAR00211)
   ATP [cytosol] + H2O [cytosol] + physeteric acid [cytosol] → ADP [cytosol] + H+ [cytosol] + physeteric acid [extracellular] + Pi [cytosol]
   Genes: ABCA1

2812. transport of physeteric acid (cytosol to extracellular) (MAR00208)
   physeteric acid [extracellular] → physeteric acid [cytosol]
   Genes: SLC27A6 or FABP3 or SLC27A1 or CD36 or SLC27A3 or FABP2 or FABP1 or FABP7 or FABP5 or SLC27A4 or FABP6 or FABP4 or FABP12 or FABP9

2813. transport of stearate (cytosol to lysosome) (MAR09792)
   stearate [lysosome] → stearate [cytosol]

2814. transport of stearate (cytosol to extracellular) (MAR00253)
   ATP [cytosol] + H2O [cytosol] + stearate [cytosol] → ADP [cytosol] + H+ [cytosol] + Pi [cytosol] + stearate [extracellular]
   Genes: ABCA1
   Evidence: PMID 16858612

2815. transport of stearate (cytosol to extracellular) (MAR00248)
   stearate [extracellular] → stearate [cytosol]
   Genes: SLC27A6 or FABP3 or SLC27A1 or CD36 or SLC27A3 or FABP2 or FABP1 or FABP7 or FABP5 or SLC27A4 or FABP6 or FABP4 or FABP12 or FABP9
   Evidence: PMID 12883891, 12856180, 11023036, 1554704, 18021224, 4553030, 793184, 8725559, 8781017, 12739169

2816. transport of stearate (cytosol to extracellular) (MAR08941), EC 6.2.1.-
   Na+ [extracellular] + stearate [extracellular] → Na+ [cytosol] + stearate [cytosol]
   Genes: SLC27A1 or SLC27A3 or SLC27A4

2817. Uptake of Octadecanoate (N-C18:0) (MAR08983)
   ATP [cytosol] + CoA [cytosol] + stearate [extracellular] → AMP [cytosol] + PPi [cytosol] + stearoyl-CoA [cytosol]
   Evidence: PMID 10518211, 20086080, 12856180, 26635907

2818. Fatty Acid Intracellular Transport (MAR01719), EC 2.4.3.7
   stearoyl-CoA [cytosol] ⇌ stearoyl-CoA [peroxisome]

2819. transport of stearoyl-CoA from cytosol to peroxisomes (MAR06812)
   ATP [cytosol] + H2O [cytosol] + stearoyl-CoA [cytosol] → ADP [cytosol] + H+ [cytosol] + Pi [cytosol] + stearoyl-CoA [peroxisome]
   Genes: ABCD1
   Evidence: PMID 10856709, 9063439, 11257506

2820. transport of stearidonic acid (cytosol to lysosome) (MAR09793)
   stearidonic acid [lysosome] → stearidonic acid [cytosol]
   Genes: SLC27A5

2821. transport of stearidonic acid (cytosol to extracellular) (MAR00355)
   ATP [cytosol] + H2O [cytosol] + stearidonic acid [cytosol] → ADP [cytosol] + H+ [cytosol] + Pi [cytosol] + stearidonic acid [extracellular]

2822. transport of stearidonic acid (cytosol to extracellular) (MAR00352)
   stearidonic acid [extracellular] → stearidonic acid [cytosol]
   Genes: SLC27A6 or FABP3 or SLC27A1 or CD36 or SLC27A3 or FABP2 or FABP1 or FABP7 or FABP5 or SLC27A4 or FABP6 or FABP4 or FABP12 or FABP9

2823. transport of tricosanoic acid (cytosol to lysosome) (MAR09794)
   tricosanoic acid [lysosome] → tricosanoic acid [cytosol]

2824. transport of tricosanoic acid (cytosol to extracellular) (MAR00329)
   ATP [cytosol] + H2O [cytosol] + tricosanoic acid [cytosol] → ADP [cytosol] + H+ [cytosol] + Pi [cytosol] + tricosanoic acid [extracellular]
   Genes: ABCA1

2825. transport of tricosanoic acid (cytosol to extracellular) (MAR00326)
   tricosanoic acid [extracellular] → tricosanoic acid [cytosol]
   Genes: SLC27A6 or FABP3 or SLC27A1 or CD36 or SLC27A3 or FABP2 or FABP1 or FABP7 or FABP5 or SLC27A4 or FABP6 or FABP4 or FABP12 or FABP9

2826. transport of tridecylic acid (cytosol to lysosome) (MAR09795)
   tridecylic acid [lysosome] → tridecylic acid [cytosol]

2827. transport of tridecylic acid (cytosol to extracellular) (MAR00194)
   ATP [cytosol] + H2O [cytosol] + tridecylic acid [cytosol] → ADP [cytosol] + H+ [cytosol] + Pi [cytosol] + tridecylic acid [extracellular]
   Genes: ABCA1

2828. transport of tridecylic acid (cytosol to extracellular) (MAR00191)
   tridecylic acid [extracellular] → tridecylic acid [cytosol]
   Genes: SLC27A6 or FABP3 or SLC27A1 or CD36 or SLC27A3 or FABP2 or FABP1 or FABP7 or FABP5 or SLC27A4 or FABP6 or FABP4 or FABP12 or FABP9

2829. transport of ximenic acid (cytosol to lysosome) (MAR09796)
   ximenic acid [lysosome] → ximenic acid [cytosol]

2830. transport of ximenic acid (cytosol to extracellular) (MAR00347)
   ATP [cytosol] + H2O [cytosol] + ximenic acid [cytosol] → ADP [cytosol] + H+ [cytosol] + Pi [cytosol] + ximenic acid [extracellular]

2831. transport of ximenic acid (cytosol to extracellular) (MAR00344)
   ximenic acid [extracellular] → ximenic acid [cytosol]
   Genes: SLC27A6 or FABP3 or SLC27A1 or CD36 or SLC27A3 or FABP2 or FABP1 or FABP7 or FABP5 or SLC27A4 or FABP6 or FABP4 or FABP12 or FABP9

2832. Transport of 2-Phospho-D-Glycerate (MAR09820)
   2-phospho-D-glycerate [extracellular] ⇌ 2-phospho-D-glycerate [cytosol]

2833. Transport of Choline Phosphate (MAR09822)
   phosphocholine [extracellular] ⇌ phosphocholine [cytosol]

2834. transport of phosphocholine (cytosol to Golgi apparatus) (MAR08243)
   phosphocholine [cytosol] ⇌ phosphocholine [Golgi apparatus]

2835. transport of phosphocholine (cytosol to lysosome) (MAR08244)
   phosphocholine [cytosol] ⇌ phosphocholine [lysosome]

2836. Choline Phosphate Intracellular Transport (MAR12097)
   phosphocholine [cytosol] ⇌ phosphocholine [nucleus]

2837. Transport of Cystine (MAR09823)
   L-cystathionine [extracellular] ⇌ L-cystathionine [cytosol]

2838. transport of L-cystathionine (cytosol to mitochondria) (MAR03921)
   L-cystathionine [cytosol] ⇌ L-cystathionine [mitochondria]

2839. Transport of Dihydroxyacetone Phosphate (MAR09825)
   DHAP [extracellular] ⇌ DHAP [cytosol]

2840. transport of DHAP (cytosol to peroxisome) (MAR04393)
   DHAP [cytosol] ⇌ DHAP [peroxisome]
   Genes: PXMP2
   Evidence: PMID 17045662, 19352492
   Note: PXMP2 forms a non-selective pore in the peroxisomal membrane; Pxmp2-/- mice keep part of this permeability (PMID:19352492)

2841. Transport of Dimethylglycine (MAR09826)
   dimethylglycine [extracellular] ⇌ dimethylglycine [cytosol]

2842. transport of dimethylglycine (cytosol to mitochondria) (MAR08438)
   dimethylglycine [cytosol] ⇌ dimethylglycine [mitochondria]

2843. Transport of Fumarate (MAR09828)
   fumarate [extracellular] ⇌ fumarate [cytosol]

2844. transport of fumarate (cytosol to mitochondria) (MAR03971)
   fumarate [cytosol] + Pi [mitochondria] → fumarate [mitochondria] + Pi [cytosol]
   Genes: SLC25A10

2845. Transport of Glycerophosphocholine (MAR09829)
   sn-glycerol-3-PC [extracellular] ⇌ sn-glycerol-3-PC [cytosol]

2846. Transport of D-Glucuronate (MAR09830)
   glucuronate [extracellular] ⇌ glucuronate [cytosol]

2847. transport of glucuronate (cytosol to endoplasmic reticulum) (MAR08886)
   glucuronate [cytosol] → glucuronate [endoplasmic reticulum]

2848. transport of glucuronate (cytosol to lysosome) (MAR08887)
   glucuronate [cytosol] + H+ [cytosol] ⇌ glucuronate [lysosome] + H+ [lysosome]
   Genes: SLC17A5

2849. Transport of Xanthine (MAR09833)
   xanthine [extracellular] ⇌ xanthine [cytosol]

2850. transport of xanthine (cytosol to peroxisome) (MAR04647)
   xanthine [cytosol] ⇌ xanthine [peroxisome]
   Genes: PXMP2
   Evidence: PMID 19352492
   Note: PXMP2 forms a non-selective pore in the peroxisomal membrane; Pxmp2-/- mice keep part of this permeability (PMID:19352492)

2851. Transport of XMP (MAR09834)
   xanthosine-5-phosphate [extracellular] ⇌ xanthosine-5-phosphate [cytosol]

2852. Transport of Xanthosine (MAR09835)
   xanthosine [extracellular] ⇌ xanthosine [cytosol]

2853. Transport of 3-Phospho-D-Glycerate (MAR09836)
   3-phospho-D-glycerate [extracellular] ⇌ 3-phospho-D-glycerate [cytosol]

2854. transport of 3-phospho-D-glycerate (cytosol to mitochondria) (MAR04367)
   3-phospho-D-glycerate [cytosol] ⇌ 3-phospho-D-glycerate [mitochondria]
   Evidence: PMID 4358819

2855. Transport of UDP-Glucuronate (MAR09837)
   UDP-glucuronate [extracellular] ⇌ UDP-glucuronate [cytosol]

2856. hyaluronan synthase (UDP-glucuronate) (MAR07568), EC 2.4.1.212
   UDP-glucuronate [cytosol] + UDP-N-acetylglucosamine [cytosol] → 2 H+ [cytosol] + hyaluronan biosynthesis, precursor 1 [extracellular] + 2 UDP [cytosol]
   Genes: HAS3 or HAS1 or HAS2

2857. hyaluronan synthase (hyaluronan biosynthesis, precursor 1) (MAR07569), EC 2.4.1.212
   hyaluronan biosynthesis, precursor 1 [extracellular] + UDP-glucuronate [cytosol] + UDP-N-acetylglucosamine [cytosol] → 2 H+ [cytosol] + hyaluronate [extracellular] + 2 UDP [cytosol]
   Genes: HAS3 or HAS1 or HAS2

2858. transport of hyaluronate (extracellular to lysosome) (MAR07570)
   hyaluronate [extracellular] → hyaluronate [lysosome]

2859. Transport of Glycerophosphoric Acid (MAR09839)
   sn-glycerol-3-phosphate [extracellular] ⇌ sn-glycerol-3-phosphate [cytosol]

2860. transport of sn-glycerol-3-phosphate (cytosol to peroxisome) (MAR05414)
   sn-glycerol-3-phosphate [cytosol] ⇌ sn-glycerol-3-phosphate [peroxisome]
   Genes: PXMP2
   Evidence: PMID 17045662, 19352492
   Note: PXMP2 forms a non-selective pore in the peroxisomal membrane; Pxmp2-/- mice keep part of this permeability (PMID:19352492)

2861. transport of sn-glycerol-3-phosphate (cytosol to mitochondria) (MAR06389)
   Pi [mitochondria] + sn-glycerol-3-phosphate [cytosol] → Pi [cytosol] + sn-glycerol-3-phosphate [mitochondria]
   Evidence: PMID 12811562

2862. transport of sn-glycerol-3-phosphate (cytosol to mitochondria) (MAR08891)
   sn-glycerol-3-phosphate [cytosol] → sn-glycerol-3-phosphate [mitochondria]

2863. Formation of Glycerol-3-Phosphate (MAR09958), EC 3.1.1.4
   Glycerol 2-Phosphate ⇌ sn-glycerol-3-phosphate  (cytosol)
   Evidence: PMID 182119, 3829393

2864. Transport of Nicotinate D-Ribonucleotide (MAR09840)
   nicotinate ribonucleotide [extracellular] ⇌ nicotinate ribonucleotide [cytosol]

2865. transport of nicotinate ribonucleotide (cytosol to nucleus) (MAR04275)
   nicotinate ribonucleotide [cytosol] ⇌ nicotinate ribonucleotide [nucleus]

2866. Transport of Orotidylic Acid (MAR09841)
   orotidine-5-phosphate [extracellular] ⇌ orotidine-5-phosphate [cytosol]

2867. Heme Transport by ABCg2 (MAR09899)
   ATP [cytosol] + H2O [cytosol] + heme [cytosol] → ADP [cytosol] + H+ [cytosol] + heme [extracellular] + Pi [cytosol]
   Genes: ABCG2

2868. Bile Acid Transport by ABCa8 (MAR09906)
   ATP [cytosol] + H2O [cytosol] + taurocholate [extracellular] → ADP [cytosol] + H+ [cytosol] + Pi [cytosol] + taurocholate [cytosol]
   Genes: ABCA8

2869. Transport of L-Arginosuccinic Acid (MAR09911)
   argininosuccinate [cytosol] → argininosuccinate [extracellular]

2870. Transport of O-Propanoylcarnitine (MAR09913)
   Na+ [cytosol] + O-propanoylcarnitine [cytosol] → Na+ [extracellular] + O-propanoylcarnitine [extracellular]
   Genes: SLC22A5

2871. Transport of O-Propanoylcarnitine, Sodium Symport (MAR10367)
   O-propanoylcarnitine [cytosol] ⇌ O-propanoylcarnitine [extracellular]

2872. Transport of Azelaic Acid (C08261, Azelate), Extracellular (MAR09929)
   azelaic acid [cytosol] ⇌ azelaic acid [extracellular]

2873. Secretion of 3-Methyl-Thio-Propionate (MAR09955), EC 3.1.1.3
   3-Methyl-Thio-Propionate [cytosol] → 3-Methyl-Thio-Propionate [extracellular]
   Evidence: PMID 3899101, 3085650, 1770796, 3689352

2874. Transport of Elaidic Carnitine, Sodium Symport (MAR09957), EC 3.1.1.4
   (9E)-octadecenoylcarnitine [cytosol] + Na+ [cytosol] ⇌ (9E)-octadecenoylcarnitine [extracellular] + Na+ [extracellular]

2875. Transport of Elaidic Carnitine by Diffusion (MAR10178)
   (9E)-octadecenoylcarnitine [cytosol] ⇌ (9E)-octadecenoylcarnitine [extracellular]

2876. Transport of Phenyl Lactate (MAR09960), EC 3.1.1.4
   H+ [cytosol] + Phenyllactate [cytosol] ⇌ H+ [extracellular] + Phenyllactate [extracellular]

2877. Transport of 21-Hydroxypregnenolone, Active Transport (MAR09965), EC 3.1.1.4
   21-hydroxypregnenolone [cytosol] + ATP [cytosol] + H2O [cytosol] → 21-hydroxypregnenolone [extracellular] + ADP [cytosol] + H+ [cytosol] + Pi [cytosol]

2878. Transport of 21-Hydroxypregnenolone, Diffusion (MAR09966), EC 3.1.1.4
   21-hydroxypregnenolone [cytosol] ⇌ 21-hydroxypregnenolone [extracellular]

2879. Transport of 3- (4-Hydroxyphenyl)Lactate (MAR09968), EC 3.1.1.4
   4-hydroxyphenyllactate [cytosol] + H+ [cytosol] ⇌ 4-hydroxyphenyllactate [extracellular] + H+ [extracellular]

2880. transport of 3-(3-Hydroxy-Phenyl)Propionate Hydroxy... (cytosol to extracellular) (MAR09970), EC 3.1.1.4
   3-(3-Hydroxy-Phenyl)Propionate Hydroxy Derivative Glucuronide [cytosol] ⇌ 3-(3-Hydroxy-Phenyl)Propionate Hydroxy Derivative Glucuronide [extracellular]
   Evidence: PMID 11375750

2881. Transpot of 3-Hydroxypropionate (MAR09972), EC 3.1.1.4
   hydracrylate [cytosol] ⇌ hydracrylate [extracellular]

2882. Transport of 3-Methoxytyramine, Diffusion (MAR09976), EC 3.1.1.4
   3-methoxytyramine [cytosol] ⇌ 3-methoxytyramine [extracellular]

2883. Transport of 3-Ureidoisobutyrate, Diffusion (MAR09977), EC 3.1.1.4
   3-ureidoisobutyrate [cytosol] ⇌ 3-ureidoisobutyrate [extracellular]

2884. Diffusion of 4-Acetamidobutanoate (MAR09978), EC 3.1.1.4
   4-acetamidobutanoate [extracellular] ⇌ 4-acetamidobutanoate [cytosol]

2885. Transport of 4- (Trimethylammonio)Butanoate, Sodium Symport (MAR09979), EC 3.1.1.4
   gamma-butyrobetaine [cytosol] + Na+ [cytosol] ⇌ gamma-butyrobetaine [extracellular] + Na+ [extracellular]

2886. Transport of 4- (Trimethylammonio)Butanoate, Proton Symport (MAR09980), EC 3.1.1.4
   gamma-butyrobetaine [cytosol] + H+ [cytosol] ⇌ gamma-butyrobetaine [extracellular] + H+ [extracellular]

2887. Transport of 5, 6-Dihydrouracil, Sodium Symport (MAR09983), EC 3.1.1.4
   5,6-Dihydrouracil [cytosol] + Na+ [cytosol] ⇌ 5,6-Dihydrouracil [extracellular] + Na+ [extracellular]

2888. Transport of 5, 6-Dihydrouracil, Diffusion (MAR09984), EC 3.1.1.4
   5,6-Dihydrouracil [cytosol] ⇌ 5,6-Dihydrouracil [extracellular]

2889. Transport of 5(S)-HPETE, Active Transport (MAR09986), EC 3.1.1.4
   5(S)-HPETE [cytosol] + ATP [cytosol] + H2O [cytosol] → 5(S)-HPETE [extracellular] + ADP [cytosol] + H+ [cytosol] + Pi [cytosol]
   Evidence: PMID 9831619, 5555776, 23104810

2890. Transport of 5(S)-HPETE, Diffusion (MAR09987), EC 3.1.1.4
   5(S)-HPETE [cytosol] ⇌ 5(S)-HPETE [extracellular]

2891. D-Arabitol Transport via Diffusion (MAR09990), EC 3.1.1.4
   D-Arabitol [extracellular] ⇌ D-Arabitol [cytosol]

2892. D-Arabitol Transport in via Proton Symporter (MAR09991), EC 3.1.1.4
   H+ [extracellular] + D-Arabitol [extracellular] ⇌ H+ [cytosol] + D-Arabitol [cytosol]

2893. Transport of N-Acetyl-L-Glutamate, Diffusion (MAR09993), EC 3.1.1.4
   N-acetyl-L-glutamate [cytosol] ⇌ N-acetyl-L-glutamate [extracellular]

2894. Intra-Cellular Transport of Acetyl-Glycine (MAR09994), EC 3.1.1.4
   Acetyl-Glycine [mitochondria] ⇌ Acetyl-Glycine [cytosol]
   Evidence: PMID 24816252

2895. Extracellular Transport of Acetyl-Glycine (MAR09995), EC 3.1.1.4
   Acetyl-Glycine [cytosol] ⇌ Acetyl-Glycine [extracellular]
   Evidence: PMID 24816252

2896. Intracellular Transport of Acetyl-Lysine (MAR09997), EC 3.1.1.4
   Acetyl-L-Lysine [mitochondria] ⇌ Acetyl-L-Lysine [cytosol]

2897. Transport of Acetyl-Lysine, Extracellular (MAR09996), EC 3.1.1.4
   Acetyl-L-Lysine [cytosol] ⇌ Acetyl-L-Lysine [extracellular]

2898. Diffusion of N(2)-Acetyl-L-Ornithine (MAR09998), EC 3.1.1.4
   N-acetylornithine [cytosol] ⇌ N-acetylornithine [extracellular]

2899. Intra-Cellular Transport of Acetyl-Threonine (MAR09999), EC 3.1.1.4
   Acetyl-Threonine [mitochondria] ⇌ Acetyl-Threonine [cytosol]
   Evidence: PMID 24816252

2900. Extracellular Transport of Acetyl-Threonine (MAR10000), EC 3.1.1.4
   Acetyl-Threonine [cytosol] ⇌ Acetyl-Threonine [extracellular]
   Evidence: PMID 24816252

2901. Transport of adipic acid, Diffusion (MAR10001), EC 3.1.1.4
   adipic acid [cytosol] ⇌ adipic acid [extracellular]
   Evidence: PMID 20086080, 16829065, 19801636, 10446294

2902. Secretion of 2-hydroxyadipic acid (MAR10002), EC 3.1.1.4
   2-hydroxyadipic acid [cytosol] ⇌ 2-hydroxyadipic acid [extracellular]

2903. Transport of Allantoin (MAR10003), EC 3.1.1.4
   allantoin [cytosol] ⇌ allantoin [extracellular]

2904. Transport of S-Adenosyl-L-Methionine, Paracellular Transport (MAR10004), EC 3.1.1.4
   SAM [cytosol] ⇌ SAM [extracellular]
   Evidence: PMID 15901349

2905. Secretion of 19-Hydroxyandrost-4-Ene-3, 17-Dione (MAR10005), EC 3.1.2.2
   19-Hydroxyandrost-4-Ene-3,17-Dione [cytosol] ⇌ 19-Hydroxyandrost-4-Ene-3,17-Dione [extracellular]

2906. Transport of Biliverdin (MAR10006), EC 3.1.2.2
   biliverdin [cytosol] + Na+ [cytosol] ⇌ biliverdin [extracellular] + Na+ [extracellular]

2907. (S)-2-Aminobutanoate (MAR10007), EC 3.1.2.2
   (S)-2-aminobutanoate [cytosol] ⇌ (S)-2-aminobutanoate [extracellular]

2908. Transport of N-Acetylmethionine, Extracellular (MAR10008), EC 3.1.4.2
   Na+ [cytosol] + N-acetylmethionine [cytosol] ⇌ Na+ [extracellular] + N-acetylmethionine [extracellular]
   Genes: SLC13A3
   Evidence: PMID 15337171, 21554324

2909. Transport of N-Acetylmethionine, Intracellular (MAR10009), EC 3.5.1.17
   N-acetylmethionine [cytosol] ⇌ N-acetylmethionine [mitochondria]
   Evidence: PMID 15337171, 21554324

2910. Transport of Lithocholate, Intracellular (MAR10012)
   lithocholate [endoplasmic reticulum] ⇌ lithocholate [cytosol]

2911. Transport of Lithocholate, Active Transport (MAR10010), EC 6.3.2.11
   ATP [cytosol] + H2O [cytosol] + lithocholate [cytosol] → ADP [cytosol] + H+ [cytosol] + lithocholate [extracellular] + Pi [cytosol]
   Genes: ABCB11 or ABCC3 or ABCC11
   Evidence: PMID 19498215

2912. Transport of Lithocholate, Sodium Symport (MAR10011)
   lithocholate [cytosol] + Na+ [cytosol] ⇌ lithocholate [extracellular] + Na+ [extracellular]
   Genes: SLC10A1
   Evidence: PMID 19498215

2913. Transport of Lithocholate, Intracellular (MAR10013)
   lithocholate [peroxisome] ⇌ lithocholate [cytosol]

2914. Transport of Deoxycholate (MAR10014)
   3alpha,12alpha-dihydroxy-5beta-cholanate [cytosol] + ATP [cytosol] + H2O [cytosol] → 3alpha,12alpha-dihydroxy-5beta-cholanate [extracellular] + ADP [cytosol] + H+ [cytosol] + Pi [cytosol]
   Genes: ABCB11 or ABCC3 or ABCC11

2915. Transport of 13(S)-HPODE, Active (MAR10016)
   13(S)-HPODE [cytosol] + ATP [cytosol] + H2O [cytosol] → 13(S)-HPODE [extracellular] + ADP [cytosol] + H+ [cytosol] + Pi [cytosol]
   Evidence: PMID 9831619, 5555776, 23104810

2916. Transport of 13(S)-HPODE, Diffusion (MAR10017)
   13(S)-HPODE [cytosol] ⇌ 13(S)-HPODE [extracellular]

2917. Transport of 5(S)-HETE, Active Transport (MAR10018)
   5(S)-HETE [cytosol] + ATP [cytosol] + H2O [cytosol] → 5(S)-HETE [extracellular] + ADP [cytosol] + H+ [cytosol] + Pi [cytosol]
   Evidence: PMID 9831619, 5555776, 23104810

2918. Transport of 5(S)-HETE, Diffusion (MAR10019)
   5(S)-HETE [cytosol] ⇌ 5(S)-HETE [extracellular]

2919. Transport of Taurodeoxycholate (MAR10020)
   ATP [cytosol] + H2O [cytosol] + taurodeoxycholate [cytosol] → ADP [cytosol] + H+ [cytosol] + Pi [cytosol] + taurodeoxycholate [extracellular]
   Genes: ABCB11 or ABCC3 or ABCC11

2920. transport of biomass (cytosol to extracellular) (MAR10023)
   biomass [cytosol] → biomass [extracellular]

2921. Transport of Prostaglandin A2, Intracellular (MAR10032)
   prostaglandin A2 [mitochondria] ⇌ prostaglandin A2 [cytosol]

2922. Transport of Prostaglandin A2, Intracellular (MAR10133)
   prostaglandin A2 [endoplasmic reticulum] ⇌ prostaglandin A2 [cytosol]

2923. acyl-CoA pool transport (Cytosol to Peroxisome) (MAR10040)
   acyl-CoA pool [cytosol] ⇌ acyl-CoA pool [peroxisome]

2924. TAG-chylomicron pool transport (Cytosol to Extracellular) (MAR10042)
   TAG-chylomicron pool [cytosol] → TAG-chylomicron pool [extracellular]

2925. TAG-chylomicron pool transport (Cytosol to Lysosome) (MAR10043)
   TAG-chylomicron pool [cytosol] ⇌ TAG-chylomicron pool [lysosome]

2926. 1,2-diacylglycerol-LD-PC pool transport(Cytosol to Golgi apparatus) (MAR10044)
   1,2-diacylglycerol-LD-PC pool [cytosol] ⇌ 1,2-diacylglycerol-LD-PC pool [Golgi apparatus]

2927. transport of 1,2-diacylglycerol-LD-PC pool (cytosol to nucleus) (MAR10045)
   1,2-diacylglycerol-LD-PC pool [cytosol] ⇌ 1,2-diacylglycerol-LD-PC pool [nucleus]
   Evidence: PMID 29937227, 32530796
   Note: Lipid with no transporter: the outer nuclear membrane is continuous with the ER and joins the inner nuclear membrane at the nuclear pores, so the lipid reaches the nuclear envelope and inner nuclear membrane by lateral diffusion in this continuous membrane (PMID:29937227, PMID:32530796).

2928. 1,2-diacylglycerol-LD-PC pool transport(Cytosol to Extracellular) (MAR10046)
   1,2-diacylglycerol-LD-PC pool [cytosol] → 1,2-diacylglycerol-LD-PC pool [extracellular]

2929. transport of 1,2-diacylglycerol-LD-PI pool (cytosol to nucleus) (MAR10048)
   1,2-diacylglycerol-LD-PI pool [cytosol] ⇌ 1,2-diacylglycerol-LD-PI pool [nucleus]
   Evidence: PMID 29937227, 32530796
   Note: Lipid with no transporter: the outer nuclear membrane is continuous with the ER and joins the inner nuclear membrane at the nuclear pores, so the lipid reaches the nuclear envelope and inner nuclear membrane by lateral diffusion in this continuous membrane (PMID:29937227, PMID:32530796).

2930. CDP-diacylglycerol-CL pool transport(Cytosol to Mitochondria) (MAR10049)
   CDP-diacylglycerol-CL pool [cytosol] ⇌ CDP-diacylglycerol-CL pool [mitochondria]

2931. fatty acid-chylomicron pool transport(Cytosol to Extracellular) (MAR10050)
   fatty acid-chylomicron pool [cytosol] → fatty acid-chylomicron pool [extracellular]

2932. fatty acid-VLDL pool transport(Cytosol to Extracellular) (MAR10051)
   fatty acid-VLDL pool [cytosol] → fatty acid-VLDL pool [extracellular]

2933. phosphatidate-LD-PI pool transport(Cytosol to Mitochondria) (MAR10053)
   phosphatidate-LD-PI pool [cytosol] ⇌ phosphatidate-LD-PI pool [mitochondria]

2934. phosphatidate-LD-PI pool transport(Cytosol to Endoplasmic reticulum) (MAR10054)
   phosphatidate-LD-PI pool [cytosol] ⇌ phosphatidate-LD-PI pool [endoplasmic reticulum]

2935. phosphatidate-LD-PI pool transport (Cytosol to Golgi apparatus) (MAR10055)
   phosphatidate-LD-PI pool [cytosol] ⇌ phosphatidate-LD-PI pool [Golgi apparatus]

2936. phosphatidate-LD-PS pool transport (Cytosol to Endoplasmic reticulum) (MAR10056)
   phosphatidate-LD-PS pool [cytosol] ⇌ phosphatidate-LD-PS pool [endoplasmic reticulum]

2937. phosphatidate-LD-PS pool transport (Cytosol to Golgi apparatus) (MAR10057)
   phosphatidate-LD-PS pool [cytosol] ⇌ phosphatidate-LD-PS pool [Golgi apparatus]

2938. protein transport (Cytosol to Endoplasmic reticulum) (MAR10058)
   [protein] [cytosol] ⇌ [protein] [endoplasmic reticulum]

2939. N-formyl-L-glutamate transport (Cytosol to Extracellular) (MAR10059)
   N-formyl-L-glutamate [cytosol] → N-formyl-L-glutamate [extracellular]

2940. transport of alpha-muricholic acid (cytosol to extracellular) (MAR10073)
   ATP [cytosol] + H2O [cytosol] + alpha-muricholic acid [cytosol] → ADP [cytosol] + H+ [cytosol] + Pi [cytosol] + alpha-muricholic acid [extracellular]
   Genes: ABCB11 or ABCC3
   Evidence: PMID 2018466, 6861760

2941. transport of beta-muricholic acid (cytosol to extracellular) (MAR10075)
   ATP [cytosol] + H2O [cytosol] + beta-muricholic acid [cytosol] → ADP [cytosol] + H+ [cytosol] + Pi [cytosol] + beta-muricholic acid [extracellular]
   Genes: ABCB11 or ABCC3
   Evidence: PMID 2018466, 6861760

2942. transport of tauro-alpha-muricholic acid (cytosol to extracellular) (MAR10079)
   ATP [cytosol] + H2O [cytosol] + tauro-alpha-muricholic acid [cytosol] → ADP [cytosol] + H+ [cytosol] + Pi [cytosol] + tauro-alpha-muricholic acid [extracellular]
   Genes: ABCB11 or ABCC3
   Evidence: PMID 17404808, 19498215

2943. transport of taurodehydrocholic acid (cytosol to extracellular) (MAR10100)
   ATP [cytosol] + H2O [cytosol] + taurodehydrocholic acid [cytosol] → ADP [cytosol] + H+ [cytosol] + Pi [cytosol] + taurodehydrocholic acid [extracellular]
   Genes: ABCB11 or ABCC3
   Evidence: PMID 17404808, 19498215

2944. transport of glycohyocholic acid (cytosol to extracellular) (MAR10102)
   ATP [cytosol] + H2O [cytosol] + glycohyocholic acid [cytosol] → ADP [cytosol] + H+ [cytosol] + Pi [cytosol] + glycohyocholic acid [extracellular]
   Genes: ABCB11 or ABCC3
   Evidence: PMID 17404808, 19498215

2945. transport of murideoxycholic acid (cytosol to extracellular) (MAR10104)
   ATP [cytosol] + H2O [cytosol] + murideoxycholic acid [cytosol] → ADP [cytosol] + H+ [cytosol] + Pi [cytosol] + murideoxycholic acid [extracellular]
   Genes: ABCB11 or ABCC3
   Evidence: PMID 17404808, 19498215

2946. transport of glycodehydrocholic acid (cytosol to extracellular) (MAR10109)
   ATP [cytosol] + H2O [cytosol] + glycodehydrocholic acid [cytosol] → ADP [cytosol] + H+ [cytosol] + Pi [cytosol] + glycodehydrocholic acid [extracellular]
   Genes: ABCB11 or ABCC3
   Evidence: PMID 17404808, 19498215

2947. transport of tauro-beta-muricholic acid (cytosol to extracellular) (MAR10115)
   ATP [cytosol] + H2O [cytosol] + tauro-beta-muricholic acid [cytosol] → ADP [cytosol] + H+ [cytosol] + Pi [cytosol] + tauro-beta-muricholic acid [extracellular]
   Genes: ABCB11 or ABCC3
   Evidence: PMID 17404808, 19498215

2948. transport of tauro-omega-muricholic acid (cytosol to extracellular) (MAR10117)
   ATP [cytosol] + H2O [cytosol] + tauro-omega-muricholic acid [cytosol] → ADP [cytosol] + H+ [cytosol] + Pi [cytosol] + tauro-omega-muricholic acid [extracellular]
   Genes: ABCB11 or ABCC3
   Evidence: PMID 17404808, 19498215

2949. transport of glycohyodeoxycholic acid (cytosol to extracellular) (MAR10126)
   ATP [cytosol] + H2O [cytosol] + glycohyodeoxycholic acid [cytosol] → ADP [cytosol] + H+ [cytosol] + Pi [cytosol] + glycohyodeoxycholic acid [extracellular]
   Genes: ABCB11 or ABCC3
   Evidence: PMID 17404808, 19498215

2950. Transport of Lipoxin A4, Proton Symport (MAR10136)
   H+ [cytosol] + lipoxin A4 [cytosol] ⇌ H+ [extracellular] + lipoxin A4 [extracellular]
   Evidence: PMID 7810593